# Nonribosomal peptide structures - Sphingopyxis sp. BSN-002
KEGG pathway spbs01054
Organism: Sphingopyxis sp. BSN-002 (Prokaryotes > Bacteria > Alphaproteobacteria > Sphingopyxis)
Projected from a reference pathway through KEGG orthologs, so not all of it need apply to this organism.
Class: Metabolism > Metabolism of terpenoids and polyketides

## Genes
- L7H23_00390: amino acid racemase [K01779; EC 5.1.1.13]
